# Pyruvate metabolism - Actinoplanes sp. OR16
KEGG pathway acte00620
Organism: Actinoplanes sp. OR16 (Prokaryotes > Bacteria > Actinomycetota > Actinoplanes)
Projected from a reference pathway through KEGG orthologs, so not all of it need apply to this organism.
Only part of this genome's gene assignments is listed here.
Class: Metabolism > Carbohydrate metabolism

Pyruvate oxidation, pyruvate => acetyl-CoA (module M00307, complete in this genome):
1. Pyruvate + Thiamin diphosphate => 2-(alpha-Hydroxyethyl)thiamine diphosphate. Pyruvate + Thiamin diphosphate <=> 2-(alpha-Hydroxyethyl)thiamine diphosphate + CO2 (R00014, EC 1.2.4.1). Catalysed by pyruvate dehydrogenase E1 component: aceE_1 (ACTI_34190), aceE_2 (ACTI_52910).
2. 2-(alpha-Hydroxyethyl)thiamine diphosphate + Enzyme N6-(lipoyl)lysine <=> [Dihydrolipoyllysine-residue acetyltransferase] S-acetyldihydrolipoyllysine + Thiamin diphosphate (R03270, EC 1.2.4.1). Catalysed by pyruvate dehydrogenase E1 component: aceE_1, aceE_2.
3. [Dihydrolipoyllysine-residue acetyltransferase] S-acetyldihydrolipoyllysine <=> Acetyl-CoA + Enzyme N6-(dihydrolipoyl)lysine. Acetyl-CoA + Enzyme N6-(dihydrolipoyl)lysine <=> CoA + [Dihydrolipoyllysine-residue acetyltransferase] S-acetyldihydrolipoyllysine (R02569, EC 2.3.1.12). Catalysed by pyruvate dehydrogenase E2 component (dihydrolipoyllysine-residue acetyltransferase): sucB (ACTI_34900).
Alternative to steps 1-3: Pyruvate => Acetyl-CoA. Pyruvate + CoA + NAD+ <=> Acetyl-CoA + CO2 + NADH + H+ (R00209, EC 1.2.1.104). Catalysed by pyruvate dehydrogenase E1 component: aceE_1, aceE_2; dihydrolipoyl dehydrogenase: pdhD_2 (ACTI_34910); pyruvate dehydrogenase E2 component (dihydrolipoyllysine-residue acetyltransferase): sucB. Alternatively: 2 Reduced ferredoxin + Acetyl-CoA + CO2 + 2 H+ <=> 2 Oxidized ferredoxin + Pyruvate + CoA (R01196, EC 1.2.7.11). Catalysed by 2-oxoglutarate/2-oxoacid ferredoxin oxidoreductase subunit alpha: ACTI_15810; 2-oxoglutarate/2-oxoacid ferredoxin oxidoreductase subunit beta: ACTI_15820.
4. Enzyme N6-(dihydrolipoyl)lysine <=> Enzyme N6-(lipoyl)lysine. Enzyme N6-(dihydrolipoyl)lysine + NAD+ <=> Enzyme N6-(lipoyl)lysine + NADH + H+ (R07618, EC 1.8.1.4). Catalysed by dihydrolipoyl dehydrogenase: pdhD_2.

Phosphate acetyltransferase-acetate kinase pathway, acetyl-CoA => acetate (module M00579, complete in this genome):
1. Acetyl-CoA <=> Acetyl phosphate. Acetyl-CoA + Orthophosphate <=> CoA + Acetyl phosphate (R00230, EC 2.3.1.8). Catalysed by phosphate acetyltransferase: pta (ACTI_12920).
2. Acetyl phosphate <=> Acetate. ATP + Acetate <=> ADP + Acetyl phosphate (R00315, EC 2.7.2.1). Catalysed by acetate kinase: ackA (ACTI_12930).

CAM (Crassulacean acid metabolism), dark (module M00168, complete in this genome):
1. Phosphoenolpyruvate + CO2 => Oxaloacetate. Orthophosphate + Oxaloacetate <=> H2O + Phosphoenolpyruvate + CO2 (R00345, EC 4.1.1.31). Catalysed by phosphoenolpyruvate carboxylase: ppc (ACTI_28250).
2. Oxaloacetate <=> (S)-Malate. (S)-Malate + NAD+ <=> Oxaloacetate + NADH + H+ (R00342, EC 1.1.1.37). Catalysed by malate dehydrogenase: mdh (ACTI_53300).

Further reactions:
Pyruvate <=> Phosphoenolpyruvate. ATP + Pyruvate + Orthophosphate <=> AMP + Phosphoenolpyruvate + Diphosphate (R00206, EC 2.7.9.1). Catalysed by pyruvate, orthophosphate dikinase: ACTI_44830.
Phosphoenolpyruvate => Pyruvate. ATP + Pyruvate <=> ADP + Phosphoenolpyruvate (R00200, EC 2.7.1.40). Catalysed by pyruvate kinase: pyk (ACTI_36880).
Acetyl-CoA + Formate <=> Pyruvate. Acetyl-CoA + Formate <=> CoA + Pyruvate (R00212, EC 2.3.1.54). Catalysed by formate C-acetyltransferase: ACTI_83580.
Acetate <=> Acetyl adenylate. ATP + Acetate <=> Diphosphate + Acetyl adenylate (R00316, EC 6.2.1.1). Catalysed by acetyl-CoA synthetase: acsA_1 (ACTI_23900), acs (ACTI_49340).
Acetyl adenylate <=> Acetyl-CoA. Acetyl adenylate + CoA <=> AMP + Acetyl-CoA (R00236, EC 6.2.1.1). Catalysed by acetyl-CoA synthetase: acsA_1, acs.
Acetyl-CoA => Acetoacetyl-CoA. 2 Acetyl-CoA <=> CoA + Acetoacetyl-CoA (R00238, EC 2.3.1.9). Catalysed by acetyl-CoA C-acetyltransferase: ACTI_11830, atoB_1 (ACTI_28580), ACTI_51830.
Acetyl-CoA => (S)-Malate. (S)-Malate + CoA <=> Acetyl-CoA + H2O + Glyoxylate (R00472, EC 2.3.3.9). Catalysed by malate synthase: aceB_1 (ACTI_03970), aceB_2 (ACTI_77540).
(S)-Malate <=> Pyruvate. (S)-Malate + NAD+ <=> Pyruvate + CO2 + NADH + H+ (R00214, EC 1.1.1.38). Catalysed by malate dehydrogenase (oxaloacetate-decarboxylating): sfcA (ACTI_09270), ACTI_12960.
Pyruvate => Acetate. Pyruvate + Ubiquinone + H2O <=> Acetate + Ubiquinol + CO2 (R03145, EC 1.2.5.1). Catalysed by pyruvate dehydrogenase (quinone): poxB (ACTI_07960).
Acetyl-CoA => Malonyl-CoA. ATP + Acetyl-CoA + HCO3- <=> ADP + Orthophosphate + Malonyl-CoA (R00742, EC 6.4.1.2). Catalysed by acetyl-CoA carboxylase, biotin carboxylase subunit: accC (ACTI_21590); acetyl-CoA carboxylase biotin carboxyl carrier protein: ACTI_13100; acetyl-CoA/propionyl-CoA/long-chain acyl-CoA carboxylase, biotin carboxylase, biotin carboxyl carrier protein: ACTI_14490; acetyl-CoA/propionyl-CoA carboxylase carboxyl transferase subunit: ACTI_34080.
Acetyl-CoA => alpha-Isopropylmalate. alpha-Isopropylmalate + CoA <=> Acetyl-CoA + 3-Methyl-2-oxobutanoic acid + H2O (R01213, EC 2.3.3.13). Catalysed by 2-isopropylmalate synthase: leuA_1 (ACTI_11290), leuA_2 (ACTI_18490), leuA_3 (ACTI_65350).
Phosphoenolpyruvate => Pyruvate. Nucleoside triphosphate + Pyruvate <=> NDP + Phosphoenolpyruvate (R02320, EC 2.7.1.40). Catalysed by pyruvate kinase: pyk.
Oxaloacetate <=> Phosphoenolpyruvate. GTP + Oxaloacetate <=> GDP + Phosphoenolpyruvate + CO2 (R00431, EC 4.1.1.32). Catalysed by phosphoenolpyruvate carboxykinase (GTP): pckA (ACTI_14340).
Oxaloacetate <=> Phosphoenolpyruvate. ITP + Oxaloacetate <=> IDP + Phosphoenolpyruvate + CO2 (R00726, EC 4.1.1.32). Catalysed by phosphoenolpyruvate carboxykinase (GTP): pckA.
(S)-Malate <=> Fumarate. (S)-Malate <=> Fumarate + H2O (R01082, EC 4.2.1.2). Catalysed by fumarate hydratase, class I: ACTI_17490; fumarate hydratase, class II: fumC (ACTI_17460).
Ethanol <=> Acetaldehyde. Ethanol + NADP+ <=> Acetaldehyde + NADPH + H+ (R00746, EC 1.1.1.2). Catalysed by alcohol dehydrogenase (NADP+): ACTI_59940.
Acetaldehyde <=> Acetyl-CoA. Acetaldehyde + CoA + NAD+ <=> Acetyl-CoA + NADH + H+ (R00228, EC 1.2.1.10). Catalysed by acetaldehyde dehydrogenase / alcohol dehydrogenase: adhE (ACTI_28040); acetaldehyde dehydrogenase: ACTI_45940.
Acetaldehyde <=> Acetate. Acetaldehyde + NAD+ + H2O <=> Acetate + NADH + H+ (R00710, EC 1.2.1.3). Catalysed by aldehyde dehydrogenase (NAD+): ACTI_14680, ACTI_41620.
Acetaldehyde <=> Acetate. Acetaldehyde + NADP+ + H2O <=> Acetate + NADPH + H+ (R00711, EC 1.2.1.-). Catalysed by aldehyde dehydrogenase: ACTI_29240.
Ethanol <=> Acetaldehyde. Ethanol + NAD+ <=> Acetaldehyde + NADH + H+ (R00754, EC 1.1.1.1). Catalysed by S-(hydroxymethyl)glutathione dehydrogenase / alcohol dehydrogenase: ACTI_13960, ACTI_73810; acetaldehyde dehydrogenase / alcohol dehydrogenase: adhE; alcohol dehydrogenase, propanol-preferring: ACTI_84080.
(R)-S-Lactoylglutathione => (R)-Lactate. (R)-S-Lactoylglutathione + H2O <=> Glutathione + (R)-Lactate (R01736, EC 3.1.2.6). Catalysed by hydroxyacylglutathione hydrolase: ACTI_02960.

Modules complete in this genome:
Phosphate acetyltransferase-acetate kinase pathway, acetyl-CoA => acetate (M00579)
CAM (Crassulacean acid metabolism), dark (M00168)
Pyruvate oxidation, pyruvate => acetyl-CoA (M00307)
